Pathway: Metabolic pathways - Bicyclus anynana (squinting bush brown) (part 8 of 9)
KEGG pathway bany01100
Organism: Bicyclus anynana (squinting bush brown) (Eukaryotes > Animals > Insects > Lepidoptera)
Genes are placed on KEGG's reference pathway by orthology. The organism may not use every step.

[Further reactions]
- 3'-Phosphoadenylyl sulfate <=> Adenylyl sulfate. 3'-Phosphoadenylyl sulfate + H2O <=> Adenylyl sulfate + Orthophosphate (R00508, EC 3.1.3.7). Catalysed by 3'(2'), 5'-bisphosphate nucleotidase: 112044285; Golgi-resident PAP phosphatase: 112051351.
- D-Galactose <=> Galactitol. D-Galactose + NADH + H+ <=> Galactitol + NAD+ (R01093, EC 1.1.1.21). Catalysed by aldehyde reductase: 112057205.
- D-Galactose <=> Galactitol. D-Galactose + NADPH + H+ <=> Galactitol + NADP+ (R01095, EC 1.1.1.21). Catalysed by aldehyde reductase: 112057205.
- Raffinose <=> Melibiose. Raffinose + H2O <=> Melibiose + D-Fructose (R02410, EC 3.2.1.26). Catalysed by beta-fructofuranosidase: 112047613, 112047615.
- Stachyose <=> D-Gal alpha 1->6D-Gal alpha 1->6D-Glucose. Stachyose + H2O <=> D-Gal alpha 1->6D-Gal alpha 1->6D-Glucose + D-Fructose (R03635, EC 3.2.1.26). Catalysed by beta-fructofuranosidase: 112047613, 112047615.
- 1-Alkyl-2-acylglycerol <=> 1-Alkyl-2-acylglycerophosphoethanolamine. CDP-ethanolamine + 1-Alkyl-2-acylglycerol <=> CMP + 1-Alkyl-2-acylglycerophosphoethanolamine (R06364, EC 2.7.8.1). Catalysed by ethanolaminephosphotransferase: 112043913, 112045285, 112045300; choline/ethanolamine phosphotransferase: bbc.
- sn-Glycerol 3-phosphate <=> Glycerone phosphate. sn-Glycerol 3-phosphate + NAD+ <=> Glycerone phosphate + NADH + H+ (R00842, EC 1.1.1.8). Catalysed by glycerol-3-phosphate dehydrogenase (NAD+): Gpdh1 (112050828).
- sn-Glycerol 3-phosphate <=> Glycerol. ATP + Glycerol <=> ADP + sn-Glycerol 3-phosphate (R00847, EC 2.7.1.30). Catalysed by glycerol kinase: Gk1 (112049128), Gk-2 (112052562), Gk2 (112055023).
- sn-Glycerol 3-phosphate <=> Glycerone phosphate. sn-Glycerol 3-phosphate + FAD <=> Glycerone phosphate + FADH2 (R00848, EC 1.1.5.3). Catalysed by glycerol-3-phosphate dehydrogenase: Gpo1 (112054440).
- Acylglycerone phosphate <=> O-Alkylglycerone phosphate. Acylglycerone phosphate + Long-chain alcohol <=> O-Alkylglycerone phosphate + Long-chain acid anion (R04311, EC 2.5.1.26). Catalysed by alkyldihydroxyacetonephosphate synthase: Agps (112046507).
- 1-Alkyl-2-acetyl-sn-glycerol <=> 2-Acetyl-1-alkyl-sn-glycero-3-phosphocholine. CDP-choline + 1-Alkyl-2-acetyl-sn-glycerol <=> CMP + 2-Acetyl-1-alkyl-sn-glycero-3-phosphocholine (R04321, EC 2.7.8.2). Catalysed by choline/ethanolamine phosphotransferase: bbc.
- 2-Acetyl-1-alkyl-sn-glycero-3-phosphocholine <=> 1-Organyl-2-lyso-sn-glycero-3-phosphocholine. Acetyl-CoA + 1-Organyl-2-lyso-sn-glycero-3-phosphocholine <=> CoA + 2-Acetyl-1-alkyl-sn-glycero-3-phosphocholine (R03437, EC 2.3.1.67). Catalysed by lysophosphatidylcholine acyltransferase / lyso-PAF acetyltransferase: LPCAT (112046784).
- 1-Organyl-2-lyso-sn-glycero-3-phosphocholine <=> 1-Radyl-2-acyl-sn-glycero-3-phosphocholine. Acyl-CoA + 1-Organyl-2-lyso-sn-glycero-3-phosphocholine <=> CoA + 1-Radyl-2-acyl-sn-glycero-3-phosphocholine (R03438, EC 2.3.1.23). Catalysed by lysophosphatidylcholine acyltransferase / lyso-PAF acetyltransferase: LPCAT.
- 1-Organyl-2-lyso-sn-glycero-3-phosphocholine <=> 1-Radyl-2-acyl-sn-glycero-3-phosphocholine. 1-Radyl-2-acyl-sn-glycero-3-phosphocholine + H2O <=> 1-Organyl-2-lyso-sn-glycero-3-phosphocholine + Carboxylate (R07387, EC 3.1.1.4). Catalysed by secretory phospholipase A2: 112043572, GXIVsPLA2, 112045804, 112058397; phospholipase B1, membrane-associated: 112054330; calcium-independent phospholipase A2: iPLA2-VIA.
- 2-Acetyl-1-alkyl-sn-glycero-3-phosphocholine <=> 1-Organyl-2-lyso-sn-glycero-3-phosphocholine. 2-Acetyl-1-alkyl-sn-glycero-3-phosphocholine + H2O <=> 1-Organyl-2-lyso-sn-glycero-3-phosphocholine + Acetate (R04452, EC 3.1.1.47). Catalysed by platelet-activating factor acetylhydrolase IB subunit alpha: 112054126; platelet-activating factor acetylhydrolase IB subunit beta/gamma: Paf-AHalpha (112048674).
- 1,2-Diacyl-sn-glycerol <=> Phosphatidate. ATP + 1,2-Diacyl-sn-glycerol <=> ADP + Phosphatidate (R02240, EC 2.7.1.107). Catalysed by diacylglycerol kinase (ATP): 112043204, rdgA (112049207), Dgkepsilon (112052070), 112053212, Dgk (112055769).
- N-Acetyl-D-glucosamine 6-phosphate <=> D-Glucosamine 6-phosphate. N-Acetyl-D-glucosamine 6-phosphate + H2O <=> D-Glucosamine 6-phosphate + Acetate (R02059, EC 3.5.1.25). Catalysed by N-acetylglucosamine-6-phosphate deacetylase: 112046493.
- cis-4-Hydroxy-D-proline <=> 1-Pyrroline-4-hydroxy-2-carboxylate. cis-4-Hydroxy-D-proline + Oxygen <=> 1-Pyrroline-4-hydroxy-2-carboxylate + Hydrogen peroxide (R04221, EC 1.4.3.3). Catalysed by D-amino-acid oxidase: Daao2.
- 3-(Methylthio)propanoate <=> 1,2-Dihydroxy-5-(methylthio)pent-1-en-3-one. 1,2-Dihydroxy-5-(methylthio)pent-1-en-3-one + Oxygen <=> 3-(Methylthio)propanoate + Formate + CO (R07363, EC 1.13.11.53). Catalysed by 1,2-dihydroxy-3-keto-5-methylthiopentene dioxygenase: Adi1.
- Phytic acid <=> 1-Diphosinositol pentakisphosphate. ATP + Phytic acid <=> ADP + 1-Diphosinositol pentakisphosphate (R05799, EC 2.7.4.24). Catalysed by inositol-hexakisphosphate/diphosphoinositol-pentakisphosphate 1-kinase: l(1)G0196 (112052141).
- 1-Diphosinositol pentakisphosphate <=> 1D-myo-Inositol 1,5-bis(diphosphate) 2,3,4,6-tetrakisphosphate. ATP + 1-Diphosinositol pentakisphosphate <=> ADP + 1D-myo-Inositol 1,5-bis(diphosphate) 2,3,4,6-tetrakisphosphate (R10548, EC 2.7.4.21). Catalysed by inositol-hexakisphosphate 5-kinase: Ip6k (112048203).
- Phytic acid <=> 5-PP-InsP5. ATP + Phytic acid <=> ADP + 5-PP-InsP5 (R09087, EC 2.7.4.21). Catalysed by inositol-hexakisphosphate 5-kinase: Ip6k.
- 5-PP-InsP5 <=> 1D-myo-Inositol 1,5-bis(diphosphate) 2,3,4,6-tetrakisphosphate. ATP + 5-PP-InsP5 <=> ADP + 1D-myo-Inositol 1,5-bis(diphosphate) 2,3,4,6-tetrakisphosphate (R08964, EC 2.7.4.24). Catalysed by inositol-hexakisphosphate/diphosphoinositol-pentakisphosphate 1-kinase: l(1)G0196.
- 1-Acylglycerol <=> 1-Acyl-sn-glycerol 3-phosphate. ATP + 1-Acylglycerol <=> ADP + 1-Acyl-sn-glycerol 3-phosphate (R02757, EC 2.7.1.94). Catalysed by acylglycerol kinase: Mulk (112043034).
- 1-Acylglycerol <=> 1,2-Diacyl-sn-glycerol. Acyl-CoA + 1-Acylglycerol <=> CoA + 1,2-Diacyl-sn-glycerol (R03755, EC 2.3.1.22). Catalysed by 2-acylglycerol O-acyltransferase 2: 112055050.
- 1-Acylglycerol <=> 1,2-Diacyl-sn-glycerol. 2,3-Dehydroacyl-CoA + 1-Acylglycerol <=> CoA + 1,2-Diacyl-sn-glycerol (R03756, EC 2.3.1.22). Catalysed by 2-acylglycerol O-acyltransferase 2: 112055050.
- Globotriaosylceramide <=> Globoside. H2O + Globoside <=> N-Acetyl-D-galactosamine + Globotriaosylceramide (R05963, EC 3.2.1.52). Catalysed by hexosaminidase: 112047080, Hexo1, Hexo2.
- Globoside <=> Galactosylgloboside. UDP-D-galactose + Globoside <=> UDP + Galactosylgloboside (R05964, EC 2.4.1.-). Catalysed by beta-1,3-galactosyltransferase 5: 112058399.
- GM3 <=> GM2. GM2 + H2O <=> GM3 + N-Acetyl-D-galactosamine (R06004, EC 3.2.1.52). Catalysed by hexosaminidase: 112047080, Hexo1, Hexo2.
- Phosphatidylethanolamine <=> Phosphatidate. Phosphatidylethanolamine + H2O <=> Ethanolamine + Phosphatidate (R02051, EC 3.1.4.4). Catalysed by phospholipase D1/2: Pld; phospholipase D3/4: 112052789.
- CDP-diacylglycerol <=> Phosphatidylglycerophosphate. CDP-diacylglycerol + sn-Glycerol 3-phosphate <=> CMP + Phosphatidylglycerophosphate (R01801, EC 2.7.8.5). Catalysed by CDP-diacylglycerol---glycerol-3-phosphate 3-phosphatidyltransferase: PGS1 (112047789).
- CDP-diacylglycerol + Phosphatidylglycerol <=> Cardiolipin. Phosphatidylglycerol + CDP-diacylglycerol <=> Cardiolipin + CMP (R02030, EC 2.7.8.41). Catalysed by cardiolipin synthase (CMP-forming): CLS (112047205).
- D-Glucose 6-phosphate <=> D-Glucose. ATP + D-Glucose <=> ADP + D-Glucose 6-phosphate (R00299, EC 2.7.1.1). Catalysed by hexokinase: Hex-A, 112047009.
- D-Glucose 6-phosphate <=> D-Glucose. D-Glucose 6-phosphate + H2O <=> D-Glucose + Orthophosphate (R00303, EC 3.1.3.9). Catalysed by glucose-6-phosphatase: G6P.
- D-Glucose 6-phosphate <=> D-Fructose 6-phosphate (R00771, EC 5.3.1.9). Catalysed by glucose-6-phosphate isomerase: Pgi.
- D-Glucose 6-phosphate <=> 1D-myo-Inositol 3-phosphate (R07324, EC 5.5.1.4). Catalysed by myo-inositol-1-phosphate synthase: Inos (112044623).
- D-Ornithine <=> 5-Amino-2-oxopentanoic acid. D-Ornithine + H2O + Oxygen <=> 5-Amino-2-oxopentanoic acid + Ammonia + Hydrogen peroxide (R02457, EC 1.4.3.3). Catalysed by D-amino-acid oxidase: Daao2.
- Lactosylceramide sulfate <=> Gangliotriaosylceramide-II3 sulfate. Gangliotriaosylceramide-II3 sulfate + H2O <=> Lactosylceramide sulfate + N-Acetyl-D-galactosamine (R12963, EC 3.2.1.52). Catalysed by hexosaminidase: 112047080, Hexo1, Hexo2.
- Glutathione <=> Cys-Gly. Glutathione + H2O <=> Cys-Gly + L-Glutamate (R00494, EC 3.4.19.13). Catalysed by gamma-glutamyltranspeptidase / glutathione hydrolase: 112046252, 128198000; gamma-glutamyltranspeptidase / glutathione hydrolase / leukotriene-C4 hydrolase: 112046210, 112050821.
- Cys-Gly <=> Glycine + L-Cysteine. Cys-Gly + H2O <=> L-Cysteine + Glycine (R00899, EC 3.4.11.1, 3.4.11.2). Catalysed by leucyl aminopeptidase: 112044124, Dip-B (112053848); aminopeptidase N: 112049725, 112051953, superdeath (112054005); cytosol aminopeptidase: S-Lap (112052910).
- Glutathione <=> (5-L-Glutamyl)-L-amino acid. Glutathione + L-Amino acid <=> Cys-Gly + (5-L-Glutamyl)-L-amino acid (R01262, EC 2.3.2.2). Catalysed by gamma-glutamyltranspeptidase / glutathione hydrolase: 112046252, 128198000; gamma-glutamyltranspeptidase / glutathione hydrolase / leukotriene-C4 hydrolase: 112046210, 112050821.
- (5-L-Glutamyl)-L-amino acid <=> 5-Oxoproline. (5-L-Glutamyl)-L-amino acid <=> 5-Oxoproline + L-Amino acid (R03749, EC 4.3.2.9). Catalysed by gamma-glutamylcyclotransferase: 112052097, 112052098.
- Glutathione <=> R-S-Glutathione. RX + Glutathione <=> Halide + R-S-Glutathione (R03522, EC 2.5.1.18). Catalysed by glutathione S-transferase: GSTd1 (112042961), 112043819, 112043854, 112044848, 112044849, GSTo3 (112045709), GSTe6 (112046367), GSTd2 (112046978), 112047169, GSTt1 (112048542), gfzf (112049938), GSTo1 (112052091), 112052101, 112052216, 112053773, 112053774, GSTe3 (112055558); prostaglandin-H2 D-isomerase / glutathione transferase: 112050137, 112054651, 112054652, 112054653, 112054654, 112054656.
- R-S-Glutathione <=> R-S-Cysteinylglycine. R-S-Glutathione + H2O <=> R-S-Cysteinylglycine + L-Glutamate (R03916, EC 2.3.2.2). Catalysed by gamma-glutamyltranspeptidase / glutathione hydrolase: 112046252, 128198000; gamma-glutamyltranspeptidase / glutathione hydrolase / leukotriene-C4 hydrolase: 112046210, 112050821.
- R-S-Cysteinylglycine <=> S-Substituted L-cysteine. R-S-Cysteinylglycine + H2O <=> S-Substituted L-cysteine + Glycine (R04951, EC 3.4.11.1, 3.4.11.2). Catalysed by leucyl aminopeptidase: 112044124, Dip-B; aminopeptidase N: 112049725, 112051953, superdeath; cytosol aminopeptidase: S-Lap.
- Glutathione <=> 5-Oxoproline + Cys-Gly. Glutathione <=> Cys-Gly + 5-Oxoproline (R11861, EC 4.3.2.7). Catalysed by glutathione-specific gamma-glutamylcyclotransferase: 112044538, 112055456.
- Glutathione disulfide <=> Glutathione. Hydrogen peroxide + 2 Glutathione <=> Glutathione disulfide + 2 H2O (R00274, EC 1.11.1.9). Catalysed by glutathione peroxidase: Gtpx (112048102).
- Glutathione disulfide <=> Glutathione. 2 Glutathione + ROOH <=> Glutathione disulfide + H2O + ROH (R12578, EC 1.11.1.27). Catalysed by peroxiredoxin 6: Prx6a.
- Dolichyl diphosphate <=> Dolichyl phosphate. Dolichyl diphosphate + H2O <=> Dolichyl phosphate + Orthophosphate (R01004, EC 3.6.1.43). Catalysed by dolichyldiphosphatase: 112058240.
- Peptide <=> L-Proline. Peptide + H2O <=> L-Proline + Peptide (R00135, EC 3.4.11.5). Catalysed by cytosol aminopeptidase: S-Lap.
- Pyridoxal <=> Pyridoxal phosphate. Pyridoxal phosphate + H2O <=> Pyridoxal + Orthophosphate (R00173, EC 3.1.3.74). Catalysed by pyridoxal phosphate phosphatase PHOSPHO2: 112045680.
- L-Asparagine <=> L-Aspartate. L-Asparagine + H2O <=> L-Aspartate + Ammonia (R00485, EC 3.5.1.1). Catalysed by L-asparaginase / beta-aspartyl-peptidase: 112052394.
- L-Asparagine <=> L-Aspartate. ATP + L-Aspartate + L-Glutamine + H2O <=> AMP + Diphosphate + L-Asparagine + L-Glutamate (R00578, EC 6.3.5.4). Catalysed by asparagine synthase (glutamine-hydrolysing): 112045657, AsnS (128198695).
- IDP <=> IMP. IDP + H2O <=> IMP + Orthophosphate (R00961, EC 3.6.1.6). Catalysed by ectonucleoside triphosphate diphosphohydrolase 5/6: NTPase; soluble calcium-activated nucleotidase 1: 112053376.
- ITP <=> IMP. ITP + H2O <=> IMP + Diphosphate (R00720, EC 3.6.1.66). Catalysed by XTP/dITP diphosphohydrolase: 112058301.
- ITP <=> IDP. ATP + IDP <=> ADP + ITP (R00722, EC 2.7.4.6). Catalysed by nucleoside-diphosphate kinase: 112043033, nmdyn-D7, 112044087, awd.
- Ethanol <=> Acetaldehyde. Ethanol + NADP+ <=> Acetaldehyde + NADPH + H+ (R00746, EC 1.1.1.2). Catalysed by alcohol dehydrogenase (NADP+): 112047202, 112047213, 112056017.
- Ethanol <=> Acetaldehyde. Ethanol + NAD+ <=> Acetaldehyde + NADH + H+ (R00754, EC 1.1.1.1). Catalysed by S-(hydroxymethyl)glutathione dehydrogenase / alcohol dehydrogenase: Fdh.
- D-Sorbitol <=> D-Fructose. D-Sorbitol + NAD+ <=> D-Fructose + NADH + H+ (R00875, EC 1.1.1.14). Catalysed by L-iditol 2-dehydrogenase: 112046812, 112046813.
- P1,P4-Bis(5'-uridyl) tetraphosphate <=> UTP. P1,P4-Bis(5'-uridyl) tetraphosphate + H2O <=> UTP + UMP (R00969, EC 3.6.1.17). Catalysed by bis(5'-nucleosidyl)-tetraphosphatase: Apf.
- Dolichyl phosphate D-mannose <=> GDP-mannose + Dolichyl phosphate. GDP-mannose + Dolichyl phosphate <=> GDP + Dolichyl phosphate D-mannose (R01009, EC 2.4.1.83). Catalysed by dolichol-phosphate mannosyltransferase: Dpm1 (112050251).
- D-Ribose <=> D-Ribose 5-phosphate. ATP + D-Ribose <=> ADP + D-Ribose 5-phosphate (R01051, EC 2.7.1.15). Catalysed by ribokinase: 112048162.
- ADP-ribose <=> D-Ribose 5-phosphate. ADP-ribose + H2O <=> AMP + D-Ribose 5-phosphate (R01054, EC 3.6.1.13). Catalysed by ADP-ribose diphosphatase: 112051702.
- Histamine <=> L-Histidine. L-Histidine <=> Histamine + CO2 (R01167, EC 4.1.1.22). Catalysed by histidine decarboxylase: Hdc (112050017).
- P1,P4-Bis(5'-guanosyl) tetraphosphate <=> GTP. P1,P4-Bis(5'-guanosyl) tetraphosphate + H2O <=> GTP + GMP (R01232, EC 3.6.1.17). Catalysed by bis(5'-nucleosidyl)-tetraphosphatase: Apf.
- 2-Oxosuccinamate <=> Oxaloacetate. 2-Oxosuccinamate + H2O <=> Oxaloacetate + Ammonia (R00348, EC 3.5.1.3). Catalysed by omega-amidase: 112050146.
- Acyl-[acyl-carrier protein] <=> trans-2,3-Dehydroacyl-[acyl-carrier protein]. Acyl-[acyl-carrier protein] + NADP+ <=> trans-2,3-Dehydroacyl-[acyl-carrier protein] + NADPH + H+ (R01404, EC 1.3.1.-). Catalysed by fatty acid synthase, animal type: FASN1, FASN3, 112047759, 112048406, 112048408, 112048427, 112055695, 112055697; mitochondrial enoyl-[acyl-carrier protein] reductase / trans-2-enoyl-CoA reductase: 112053435.
- D-Xylose <=> D-Xylonolactone. D-Xylose + NADP+ <=> D-Xylonolactone + NADPH + H+ (R01430, EC 1.1.1.179). Catalysed by dihydrodiol dehydrogenase / D-xylose 1-dehydrogenase (NADP): 112044257, 112052102, 112052103.
- D-Xylose <=> Xylitol. Xylitol + NADP+ <=> D-Xylose + NADPH + H+ (R01431, EC 1.1.1.21). Catalysed by aldehyde reductase: 112057205.
- D-Xylose <=> D-Xylulose (R01432, EC 5.3.1.5). Catalysed by xylose isomerase: 112056513.
- Deoxycytidine <=> dCMP. dCMP + H2O <=> Deoxycytidine + Orthophosphate (R01664, EC 3.1.3.5, 3.1.3.89). Catalysed by 5'-nucleotidase: Nt5b, 112054073; 5'-deoxynucleotidase: 112051795.
- Deoxycytidine <=> dCMP. ATP + Deoxycytidine <=> ADP + dCMP (R01666, EC 2.7.1.145). Catalysed by deoxynucleoside kinase: 112044401, 112051943.
- Pyridoxal <=> Pyridoxamine. Pyridoxamine + H2O + Oxygen <=> Pyridoxal + Ammonia + Hydrogen peroxide (R01710, EC 1.4.3.5). Catalysed by pyridoxamine 5'-phosphate oxidase: Pnpo.
- Pyridoxal <=> Pyridoxine. Pyridoxine + Oxygen <=> Pyridoxal + Hydrogen peroxide (R01711, EC 1.4.3.5). Catalysed by pyridoxamine 5'-phosphate oxidase: Pnpo.
- (R)-S-Lactoylglutathione <=> (R)-Lactate. (R)-S-Lactoylglutathione + H2O <=> Glutathione + (R)-Lactate (R01736, EC 3.1.2.6). Catalysed by hydroxyacylglutathione hydrolase: tzn (112050582).
- D-Sorbitol <=> alpha-D-Glucose. D-Sorbitol + NADP+ <=> alpha-D-Glucose + NADPH + H+ (R01787, EC 1.1.1.21). Catalysed by aldehyde reductase: 112057205.
- Sedoheptulose <=> Sedoheptulose 7-phosphate. ATP + Sedoheptulose <=> ADP + Sedoheptulose 7-phosphate (R01844, EC 2.7.1.14). Catalysed by sedoheptulokinase: 112052278.
- D-Glucosamine <=> D-Glucosamine 6-phosphate. ATP + D-Glucosamine <=> ADP + D-Glucosamine 6-phosphate (R01961, EC 2.7.1.1). Catalysed by hexokinase: Hex-A, 112047009.
- Imidazole-4-acetaldehyde <=> Imidazole-4-acetate. Imidazole-4-acetaldehyde + NAD+ + H2O <=> Imidazole-4-acetate + NADH + H+ (R04065, EC 1.2.1.3). Catalysed by aldehyde dehydrogenase (NAD+): 112044500, 112044510, 112044526, Aldh; aldehyde dehydrogenase family 7 member A1: Aldh7A1.
- N-Methylhistamine <=> Methylimidazole acetaldehyde. N-Methylhistamine + H2O + Oxygen <=> Methylimidazole acetaldehyde + Ammonia + Hydrogen peroxide (R04674, EC 1.4.3.4). Catalysed by monoamine oxidase: shps.
- Methylimidazole acetaldehyde <=> Methylimidazoleacetic acid. Methylimidazole acetaldehyde + NAD+ + H2O <=> Methylimidazoleacetic acid + NADH + H+ (R04996, EC 1.2.1.5). Catalysed by aldehyde dehydrogenase (NAD(P)+): Aldh-III.
- 5alpha-Pregnane-3,20-dione <=> Progesterone. 5alpha-Pregnane-3,20-dione + NADP+ <=> Progesterone + NADPH + H+ (R02208, EC 1.3.1.22). Catalysed by 3-oxo-5-alpha-steroid 4-dehydrogenase 3 / polyprenol reductase: 112050560.
- Arachidonate <=> Phosphatidylcholine. Phosphatidylcholine + H2O <=> 1-Acyl-sn-glycero-3-phosphocholine + Arachidonate (R01317, EC 3.1.1.4). Catalysed by secretory phospholipase A2: 112043572, GXIVsPLA2, 112045804, 112058397; phospholipase B1, membrane-associated: 112054330; calcium-independent phospholipase A2: iPLA2-VIA.
- Prostaglandin D2 <=> Prostaglandin H2. Prostaglandin H2 <=> Prostaglandin D2 (R02266, EC 5.3.99.2). Catalysed by prostaglandin-H2 D-isomerase / glutathione transferase: 112050137, 112054651, 112054652, 112054653, 112054654, 112054656.
- Nicotinamide-beta-riboside <=> Nicotinamide. Nicotinamide-beta-riboside + Orthophosphate <=> Nicotinamide + alpha-D-Ribose 1-phosphate (R02294, EC 2.4.2.1). Catalysed by purine-nucleoside phosphorylase: 112044994.
- Nicotinamide-beta-riboside <=> Nicotinamide D-ribonucleotide. Nicotinamide D-ribonucleotide + H2O <=> Nicotinamide-beta-riboside + Orthophosphate (R02323, EC 3.1.3.5). Catalysed by 5'-nucleotidase: Nt5b, 112054073.
- Nicotinamide D-ribonucleotide <=> NAD+. ATP + Nicotinamide D-ribonucleotide <=> Diphosphate + NAD+ (R00137, EC 2.7.7.1, 2.7.7.18). Catalysed by nicotinamide mononucleotide adenylyltransferase: Nmnat.
- Nicotinamide-beta-riboside <=> Nicotinamide D-ribonucleotide. ATP + Nicotinamide-beta-riboside <=> ADP + Nicotinamide D-ribonucleotide (R02324, EC 2.7.1.22). Catalysed by nicotinamide/nicotinate riboside kinase: 112047793, 128199385.
- Bilirubin <=> Bilirubin beta-diglucuronide. 2 UDP-glucuronate + Bilirubin <=> 2 UDP + Bilirubin beta-diglucuronide (R02389, EC 2.4.1.17). Catalysed by glucuronosyltransferase: 112045599, 112045600, 112045601, 112045602, 112045614, 112045615, 112045616, 112045617, 112045621, 112045622, 112045625, UGT41A1, UGT47A1, 112047345, 112047346, 112047347, 112047348, Ugt2, 112048445, 112049414, 112049415, 112049416, 112049419, 112052348, 112052352, UGT44A1, 112053925, 112053932, 112053941, 112057081, 112058475, 112058505, 128198005, 128198669, 128198775, 128199192.
- Bilirubin <=> Biliverdin. Bilirubin + NAD+ <=> Biliverdin + NADH + H+ (R02391, EC 1.3.1.24). Catalysed by biliverdin reductase / flavin reductase: 112054677.
- Bilirubin <=> Biliverdin. Bilirubin + NADP+ <=> Biliverdin + NADPH + H+ (R02393, EC 1.3.1.24). Catalysed by biliverdin reductase / flavin reductase: 112054677.
- Cysteamine <=> Hypotaurine. Cysteamine + Oxygen <=> Hypotaurine (R02467, EC 1.13.11.19). Catalysed by cysteamine dioxygenase: 112053317.
- Deoxycytidine <=> Deoxyuridine. Deoxycytidine + H2O <=> Deoxyuridine + Ammonia (R02485, EC 3.5.4.5). Catalysed by cytidine deaminase: 112052299.
- Deoxyuridine <=> dUMP. ATP + Deoxyuridine <=> ADP + dUMP (R02099, EC 2.7.1.145). Catalysed by deoxynucleoside kinase: 112044401, 112051943.
- Deoxyuridine <=> dUMP. dUMP + H2O <=> Deoxyuridine + Orthophosphate (R02102, EC 3.1.3.5, 3.1.3.89). Catalysed by 5'-nucleotidase: Nt5b, 112054073; 5'-deoxynucleotidase: 112051795.
- Deoxyuridine <=> Uracil. Deoxyuridine + Orthophosphate <=> Uracil + 2-Deoxy-D-ribose 1-phosphate (R02484, EC 2.4.2.3, 2.4.2.1). Catalysed by uridine phosphorylase: 112045534, 112051321; purine-nucleoside phosphorylase: 112044994.
- Cinnamoyl-CoA <=> trans-Cinnamate. ATP + trans-Cinnamate + CoA <=> AMP + Diphosphate + Cinnamoyl-CoA (R02255, EC 6.2.1.12). Catalysed by 4-coumarate--CoA ligase: 112044328, pdgy, 112052214, 112053121.
- (R)-Lactaldehyde <=> Methylglyoxal. (R)-Lactaldehyde + NAD+ <=> Methylglyoxal + NADH + H+ (R02527, EC 1.1.1.79). Catalysed by glyoxylate/hydroxypyruvate reductase: 112057596.
- (R)-S-Lactoylglutathione <=> Methylglyoxal. (R)-S-Lactoylglutathione <=> Glutathione + Methylglyoxal (R02530, EC 4.4.1.5). Catalysed by lactoylglutathione lyase: Glo1 (112046700).
- Prostaglandin F2alpha <=> Prostaglandin E2. Prostaglandin F2alpha + NADP+ <=> Prostaglandin E2 + NADPH + H+ (R02581, EC 1.1.1.184, 1.1.1.189). Catalysed by carbonyl reductase 1: 112048752, 112048754, 112048756, 112049359, 112049367, 112049400, 112049410, 112049505, 112050045, 112056203, 112056413; carbonyl reductase 3: 112044047, 112048753, 112049432, 112054070, 112056207.
- Prostaglandin E2 <=> Prostaglandin H2. Prostaglandin H2 <=> Prostaglandin E2 (R02265, EC 5.3.99.3). Catalysed by microsomal prostaglandin-E synthase 2: Su(P) (112057818); cytosolic prostaglandin-E synthase: 112043302, 112043600.
- N-Trimethyl-2-aminoethylphosphonate <=> CMP-N-trimethyl-2-aminoethylphosphonate. CTP + N-Trimethyl-2-aminoethylphosphonate <=> Diphosphate + CMP-N-trimethyl-2-aminoethylphosphonate (R02590, EC 2.7.7.15). Catalysed by choline-phosphate cytidylyltransferase: 112043086.
- CMP-N-trimethyl-2-aminoethylphosphonate <=> Diacylglyceryl-N-trimethyl-2-aminoethylphosphonate. CMP-N-trimethyl-2-aminoethylphosphonate + 1,2-Diacyl-sn-glycerol <=> CMP + Diacylglyceryl-N-trimethyl-2-aminoethylphosphonate (R04922, EC 2.7.8.2). Catalysed by choline/ethanolamine phosphotransferase: bbc.
- beta-D-Fructose 2,6-bisphosphate <=> beta-D-Fructose 6-phosphate. beta-D-Fructose 2,6-bisphosphate + H2O <=> beta-D-Fructose 6-phosphate + Orthophosphate (R02731, EC 3.1.3.46). Catalysed by 6-phosphofructo-2-kinase / fructose-2,6-biphosphatase 3: 112045357.
- beta-D-Fructose 6-phosphate <=> alpha-D-Glucose 6-phosphate. alpha-D-Glucose 6-phosphate <=> beta-D-Fructose 6-phosphate (R02740, EC 5.3.1.9). Catalysed by glucose-6-phosphate isomerase: Pgi.
- 2-Deoxy-D-ribose 1-phosphate <=> 2-Deoxy-D-ribose 5-phosphate (R02749, EC 5.4.2.7). Catalysed by phosphoglucomutase / phosphopentomutase: Pgm2a.
- 2-Deoxy-D-ribose 5-phosphate <=> D-Glyceraldehyde 3-phosphate. 2-Deoxy-D-ribose 5-phosphate <=> D-Glyceraldehyde 3-phosphate + Acetaldehyde (R01066, EC 4.1.2.4). Catalysed by deoxyribose-phosphate aldolase: Dera (112052901).
- 2-Deoxy-D-ribose 5-phosphate <=> Deoxyribose. 2-Deoxy-D-ribose 5-phosphate + ADP <=> Deoxyribose + ATP (R02750, EC 2.7.1.15). Catalysed by ribokinase: 112048162.
- P1,P4-Bis(5'-xanthosyl) tetraphosphate <=> XTP. P1,P4-Bis(5'-xanthosyl) tetraphosphate + H2O <=> XTP + Xanthosine 5'-phosphate (R02805, EC 3.6.1.17). Catalysed by bis(5'-nucleosidyl)-tetraphosphatase: Apf.
- XTP <=> Xanthosine 5'-phosphate. XTP + H2O <=> Xanthosine 5'-phosphate + Diphosphate (R02720, EC 3.6.1.66). Catalysed by XTP/dITP diphosphohydrolase: 112058301.
- 5-Hydroxyindoleacetaldehyde <=> Serotonin. Serotonin + H2O + Oxygen <=> 5-Hydroxyindoleacetaldehyde + Ammonia + Hydrogen peroxide (R02908, EC 1.4.3.4). Catalysed by monoamine oxidase: shps.
- Pantetheine <=> Pantetheine 4'-phosphate. ATP + Pantetheine <=> ADP + Pantetheine 4'-phosphate (R02971, EC 2.7.1.33). Catalysed by type II pantothenate kinase: 112043282, fbl.
- Leukotriene B4 <=> Leukotriene A4. Leukotriene A4 + H2O <=> Leukotriene B4 (R03057, EC 3.3.2.6). Catalysed by leukotriene-A4 hydrolase: 112052748.
- 3-Mercaptolactate <=> Mercaptopyruvate. 3-Mercaptolactate + NAD+ <=> Mercaptopyruvate + NADH + H+ (R03104, EC 1.1.1.27). Catalysed by L-lactate dehydrogenase: Ldh.
- 4-Trimethylammoniobutanal <=> 4-Trimethylammoniobutanoate. 4-Trimethylammoniobutanal + NAD+ + H2O <=> 4-Trimethylammoniobutanoate + NADH + H+ (R03283, EC 1.2.1.3). Catalysed by aldehyde dehydrogenase (NAD+): 112044500, 112044510, 112044526, Aldh; aldehyde dehydrogenase family 7 member A1: Aldh7A1.
- 4-Trimethylammoniobutanoate <=> Carnitine. 4-Trimethylammoniobutanoate + 2-Oxoglutarate + Oxygen <=> Carnitine + Succinate + CO2 (R02397, EC 1.14.11.1). Catalysed by gamma-butyrobetaine dioxygenase: 112047972, Tmlh (112056982).
- Protein lysine <=> Procollagen 5-hydroxy-L-lysine. Protein lysine + 2-Oxoglutarate + Oxygen <=> Procollagen 5-hydroxy-L-lysine + Succinate + CO2 (R03376, EC 1.14.11.4). Catalysed by procollagen-lysine,2-oxoglutarate 5-dioxygenase, invertebrate: Plod (112053412).
- Procollagen 5-hydroxy-L-lysine <=> 5-(D-Galactosyloxy)-L-lysine-procollagen. UDP-alpha-D-galactose + Procollagen 5-hydroxy-L-lysine <=> UDP + 5-(D-Galactosyloxy)-L-lysine-procollagen (R03380, EC 2.4.1.50). Catalysed by collagen beta-1,O-galactosyltransferase: Cap-d3 (112052911).
- L-Hydroxylysine <=> 5-Phosphooxy-L-lysine. GTP + L-Hydroxylysine <=> GDP + 5-Phosphooxy-L-lysine (R03378, EC 2.7.1.81). Catalysed by hydroxylysine kinase: 112047804.
- 1-(1-Alkenyl)-sn-glycero-3-phosphoethanolamine <=> sn-Glycero-3-phosphoethanolamine. 1-(1-Alkenyl)-sn-glycero-3-phosphoethanolamine + H2O <=> Aldehyde + sn-Glycero-3-phosphoethanolamine (R03415, EC 3.3.2.2). Catalysed by alkenylglycerophosphocholine hydrolase: 112053325.
- 1D-myo-Inositol 3,4,5,6-tetrakisphosphate <=> 1D-myo-Inositol 1,3,4,5,6-pentakisphosphate. ATP + 1D-myo-Inositol 3,4,5,6-tetrakisphosphate <=> ADP + 1D-myo-Inositol 1,3,4,5,6-pentakisphosphate (R03479, EC 2.7.1.134). Catalysed by inositol-1,3,4-trisphosphate 5/6-kinase / inositol-tetrakisphosphate 1-kinase: 112048167.
- Phylloquinone <=> Vitamin K1 epoxide. Phylloquinone + Oxidized dithiothreitol + H2O <=> Vitamin K1 epoxide + Dithiothreitol (R03511, EC 1.17.4.4). Catalysed by vitamin-K-epoxide reductase (warfarin-sensitive): Vkor (112044458).
- Vitamin K1 epoxide <=> Phylloquinol. Gla protein + Vitamin K1 epoxide + H2O <=> Gla protein precursor + Phylloquinol + CO2 + Oxygen (R05144, EC 4.1.1.90). Catalysed by vitamin K-dependent gamma-carboxylase: 112047340.
- 2-Hydroxyglutarate <=> 2-Oxoglutarate. 2-Hydroxyglutarate + FAD <=> 2-Oxoglutarate + FADH2 (R03534, EC 1.1.99.2). Catalysed by 2-hydroxyglutarate dehydrogenase: L2HGDH (112045086).
- Carbamate <=> Carbamoyl phosphate. ATP + Carbamate <=> ADP + Carbamoyl phosphate (R01395, EC 6.3.5.5). Catalysed by carbamoyl-phosphate synthase / aspartate carbamoyltransferase / dihydroorotase: rudimentary.
- Hydrogen selenide <=> Selenophosphoric acid. ATP + Hydrogen selenide + H2O <=> AMP + Selenophosphoric acid + Orthophosphate (R03595, EC 2.7.9.3). Catalysed by selenide, water dikinase: Sps1 (112052773).
- Linoleate <=> Phosphatidylcholine. Phosphatidylcholine + H2O <=> 1-Acyl-sn-glycero-3-phosphocholine + Linoleate (R07064, EC 3.1.1.4). Catalysed by secretory phospholipase A2: 112043572, GXIVsPLA2, 112045804, 112058397; phospholipase B1, membrane-associated: 112054330; calcium-independent phospholipase A2: iPLA2-VIA.
- Glutaminyl-tRNA <=> L-Glutamine. ATP + L-Glutamine + tRNA(Gln) <=> AMP + Diphosphate + Glutaminyl-tRNA (R03652, EC 6.1.1.18). Catalysed by glutaminyl-tRNA synthetase: GlnRS (112056415).
- L-Dopachrome <=> 5,6-Dihydroxyindole-2-carboxylate (R03673, EC 5.3.3.12). Catalysed by dopachrome tautomerase: Y-fa (112051002), Y-fb (112051004).
- 5,6-Dihydroxyindole <=> Indole-5,6-quinone. 2 5,6-Dihydroxyindole + Oxygen <=> 2 Indole-5,6-quinone + 2 H2O (R04884, EC 1.14.18.1). Catalysed by tyrosinase: 112056593.
- 2-Dehydro-3-deoxy-L-fuconate <=> L-Fuconate. L-Fuconate <=> 2-Dehydro-3-deoxy-L-fuconate + H2O (R03688, EC 4.2.1.68). Catalysed by L-fuconate dehydratase: 112052092.
- Aminoacetone <=> Methylglyoxal. Aminoacetone + H2O + Oxygen <=> Methylglyoxal + Ammonia + Hydrogen peroxide (R02529, EC 1.4.3.4). Catalysed by monoamine oxidase: shps.
- Tryparedoxin <=> Tryparedoxin disulfide. 2'-Deoxyribonucleoside diphosphate + Tryparedoxin disulfide + H2O <=> Ribonucleoside diphosphate + Tryparedoxin (R08363, EC 1.17.4.1). Catalysed by ribonucleoside-diphosphate reductase subunit M1: RnrL; ribonucleoside-diphosphate reductase subunit M2: RnrS.
- Protein lysine <=> Protein N6-methyl-L-lysine. Protein lysine + S-Adenosyl-L-methionine <=> Protein N6-methyl-L-lysine + S-Adenosyl-L-homocysteine (R03875, EC 2.1.1.354, 2.1.1.355, 2.1.1.356, 2.1.1.357, 2.1.1.359, 2.1.1.360, 2.1.1.361, 2.1.1.367). Catalysed by [histone H3]-lysine9 N-methyltransferase (ecotropic virus integration site 1 protein): 112048943; [histone H3]-lysine4 N-trimethyltransferase ASH1L: ash1 (112052449); [histone H3]-lysine4 N-trimethyltransferase MLL1: trx (112051161); [histone H3]-lysine4 N-trimethyltransferase MLL3: 112043441; [histone H3]-lysine4 N-trimethyltransferase MLL5: upSET (112047238); [histone H3]-lysine9 N-trimethyltransferase SUV39H: Eif2g (112043085), 112047822; [histone H3]-lysine9 N-trimethyltransferase EHMT: G9a (112054590); [histone H3]-lysine4 N-trimethyltransferase SETD1: Set1 (112049982); [histone H3]-lysine36 N-trimethyltransferase: Set2 (112054435); [histone H3]-lysine4/36 N-trimethyltransferase SMYD: Smyd3 (112053501); [histone H3]-lysine79 N-trimethyltransferase: gpp (112054178); [histone H4]-lysine20 N-methyltransferase SETD8: Set8 (112049996); [histone H3]-lysine27 N-trimethyltransferase EZH2: E(z) (112043421); [histone H3]-lysine36 N-dimethyltransferase SETMAR: 112058459; [histone H3]-lysine36 N-dimethyltransferase NSD1: NSD (112055619).
